Nucleotide salvage pathway in Staphylococcus aureus subsp aureus CIGC345D
Subsystem of AGORA2 Staphylococcus aureus subsp aureus CIGC345D, a genome-scale metabolic model of Staphylococcus aureus subsp aureus CIGC345D, version 2.01. It holds 4 reactions and 4 genes.

1. Adenine Phosphoribosyltransferase (ADPT), EC 2.4.2.7, 2.4.2.8
   Adenine + 5-Phospho-alpha-D-ribose 1-diphosphate → AMP + Diphosphate  (cytosol)
   Genes: DH57_RS14245

2. Guanine Phosphoribosyltransferase (GUAPRT), EC 2.4.2.22, 2.4.2.7, 2.4.2.8
   Guanine + 5-Phospho-alpha-D-ribose 1-diphosphate → GMP + Diphosphate  (cytosol)
   Genes: DH57_RS16990

3. Hypoxanthine Phosphoribosyltransferase (Hypoxanthine) (HXPRT), EC 2.4.2.8
   Hypoxanthine + 5-Phospho-alpha-D-ribose 1-diphosphate → IMP + Diphosphate  (cytosol)
   Genes: DH57_RS16990

4. uracil phosphoribosyltransferase (UPPRT), EC 2.4.2.9
   5-Phospho-alpha-D-ribose 1-diphosphate + uracil → Diphosphate + UMP  (cytosol)
   Genes: DH57_RS12100 and (DH57_RS16660 or DH57_RS12100)

Genes: DH57_RS14245, DH57_RS16990, DH57_RS12100, DH57_RS16660